Sesquiterpenoid and triterpenoid biosynthesis in Sphaerobacter thermophilus (strain DSM 20745 / S 6022)
Subsystem of Path2Models BMID000000141874, a genome-scale metabolic model of Sphaerobacter thermophilus (strain DSM 20745 / S 6022). It holds 2 reactions and 2 genes.
The model assigns no subsystems; reactions are grouped by the KEGG pathway of their KEGG reaction, so a group may be only a fragment of its pathway. Arrows are two-way because the pipeline did not curate directions.

- squalene <-> hop-22(29)-ene in the intracellular. squalene mutase (cyclizing) (EC 5.4.99.17), encoded by Sthe_2007 or MetaCyc_GHJN_2062_MONOMER.
- H2O + squalene <-> hopan-22-ol in the intracellular. squalene mutase (cyclizing) (EC 4.2.1.129, 5.4.99.17), encoded by Sthe_2007.

Genes: Sthe_2007, MetaCyc_GHJN_2062_MONOMER